B. stercoris H1 (complicatedZ/CGP): Pyrimidine metabolism
Organism: an organism or community that the file does not name
50 reactions and 32 genes.
The model file names no subsystems; reactions are grouped by the subsystem or pathway that their identifiers have in BiGG, VMH, KEGG or MetaCyc, so a group may be only a fragment of its pathway.

reaction | equation | compartment | EC | gene rule | PMID
ATP:CMP phosphotransferase | ATP + CMP + H+ <-> ADP + CDP | cytosol | 2.7.4.14, 2.7.4.25 | DHLNFPBA_00262 or DHLNFPBA_00224 | -
ATP:dCMP phosphotransferase | ATP + H+ + dCMP <-> ADP + dCDP | cytosol | 2.7.4.14, 2.7.4.25 | DHLNFPBA_00262 or DHLNFPBA_00224 | -
dCTP:cytidine 5'-phosphotransferase | dCTP + Cytidine <-> CMP + H+ + dCDP | cytosol | 2.7.1.48 | DHLNFPBA_01181 or DHLNFPBA_03671 | -
dCTP:uridine 5'-phosphotransferase | Uridine + dCTP <-> H+ + UMP + dCDP | cytosol | 2.7.1.48 | DHLNFPBA_01181 or DHLNFPBA_03671 | -
dATP:uridine 5'-phosphotransferase | dATP + Uridine <-> H+ + UMP + dADP | cytosol | 2.7.1.48 | DHLNFPBA_01181 or DHLNFPBA_03671 | -
Uridine 5'-monophosphate phosphohydrolase | H2O + UMP -> Phosphate + Uridine | cytosol | 3.1.3.5 | DHLNFPBA_03320 or DHLNFPBA_03321 or DHLNFPBA_01344 or DHLNFPBA_00078 | -
dTTP:uridine 5'-phosphotransferase | Uridine + TTP -> H+ + UMP + dTDP | cytosol | 2.7.1.48 | DHLNFPBA_01181 or DHLNFPBA_03671 | -
dGTP:uridine 5'-phosphotransferase | dGTP + Uridine <-> H+ + UMP + dGDP | cytosol | 2.7.1.48 | DHLNFPBA_01181 or DHLNFPBA_03671 | -
ATP:UMP phosphotransferase | ATP + H+ + UMP <-> ADP + UDP | cytosol | 2.7.4.14, 2.7.4.22, 2.7.4.4 | DHLNFPBA_00029 | -
dUTP:uridine 5'-phosphotransferase | Uridine + dUTP <-> H+ + UMP + dUDP | cytosol | 2.7.1.48 | DHLNFPBA_01181 or DHLNFPBA_03671 | -
ITP:uridine 5'-phosphotransferase | ITP + Uridine <-> H+ + IDP + UMP | cytosol | 2.7.1.48 | DHLNFPBA_01181 | -
ITP:cytidine 5'-phosphotransferase | ITP + Cytidine <-> CMP + H+ + IDP | cytosol | 2.7.1.48 | DHLNFPBA_01181 | -
dUTP:cytidine 5'-phosphotransferase | dUTP + Cytidine <-> CMP + H+ + dUDP | cytosol | 2.7.1.48 | DHLNFPBA_01181 or DHLNFPBA_03671 | -
dGTP:cytidine 5'-phosphotransferase | dGTP + Cytidine <-> CMP + H+ + dGDP | cytosol | 2.7.1.48 | DHLNFPBA_01181 or DHLNFPBA_03671 | -
UTP:uridine 5'-phosphotransferase | UTP + Uridine -> UDP + H+ + UMP | cytosol | 2.7.1.48 | DHLNFPBA_01181 or DHLNFPBA_03671 | -
GTP:uridine 5'-phosphotransferase | GTP + Uridine -> GDP + H+ + UMP | cytosol | 2.7.1.48 | DHLNFPBA_01181 | -
ATP:uridine 5'-phosphotransferase | ATP + Uridine -> ADP + H+ + UMP | cytosol | 2.7.1.48 | DHLNFPBA_01181 | -
dATP:cytidine 5'-phosphotransferase | dATP + Cytidine <-> CMP + H+ + dADP | cytosol | 2.7.1.48 | DHLNFPBA_01181 or DHLNFPBA_03671 | -
2'-Deoxycytidine 5'-monophosphate phosphohydrolase | H2O + dCMP -> Phosphate + Deoxycytidine | cytosol | 3.1.3.-, 3.1.3.5 | DHLNFPBA_00078 or DHLNFPBA_03320 or DHLNFPBA_03321 or DHLNFPBA_01344 | -
Deoxycytidine aminohydrolase | H2O + H+ + Deoxycytidine -> NH3 + Deoxyuridine | cytosol | 3.5.4.14, 3.5.4.5 | DHLNFPBA_01967 | -
ATP:deoxyuridine 5'-phosphotransferase | ATP + Deoxyuridine -> ADP + H+ + dUMP | cytosol | 2.7.1.21 | DHLNFPBA_00003 | -
2'-Deoxyuridine 5'-monophosphate phosphohydrolase | H2O + dUMP -> Phosphate + Deoxyuridine | cytosol | 3.1.3.5 | DHLNFPBA_00078 or DHLNFPBA_03320 or DHLNFPBA_03321 or DHLNFPBA_01344 or DHLNFPBA_00078 | -
deoxyuridine:orthophosphate 2-deoxy-D-ribosyltransferase | Phosphate + Deoxyuridine <-> Uracil + deoxyribose-1-phosphate | cytosol | 2.4.2.1, 2.4.2.23, 2.4.2.3 | DHLNFPBA_00709 or DHLNFPBA_00379 | -
UMP:diphosphate phospho-alpha-D-ribosyltransferase | Uracil + PRPP -> PPi + H+ + UMP | cytosol | 2.4.2.9 | DHLNFPBA_03073 | -
5,10-Methylenetetrahydrofolate:dUMP C-methyltransferase | 5-10-Methylenetetrahydrofolate + dUMP -> dTMP + Dihydrofolate | cytosol | 2.1.1.45 | DHLNFPBA_00358 or DHLNFPBA_00276 | -
Thymidylate 5'-phosphohydrolase | H2O + dTMP -> Phosphate + Thymidine | cytosol | 3.1.3.35, 3.1.3.5 | DHLNFPBA_00078 or DHLNFPBA_03320 or DHLNFPBA_03321 or DHLNFPBA_01344 | -
ATP:thymidine 5'-phosphotransferase | ATP + Thymidine -> ADP + H+ + dTMP | cytosol | 2.7.1.21 | DHLNFPBA_00003 | -
dCMP aminohydrolase | H2O + H+ + dCMP -> NH3 + dUMP | cytosol | 3.5.4.12 | DHLNFPBA_02245 | -
(S)-Dihydroorotate amidohydrolase | H2O + S-Dihydroorotate <-> H+ + N-Carbamoyl-L-aspartate | cytosol | 3.5.2.3 | DHLNFPBA_01231 | -
2',3'-Cyclic CMP 3'-nucleotidohydrolase | H2O + 2',3'-Cyclic CMP -> H+ + 3'-CMP | cytosol | 3.1.4.16 | DHLNFPBA_01344 | -
Uridine triphosphate pyrophosphohydrolase | H2O + UTP -> PPi + 2 H+ + UMP | cytosol | 3.6.1.19, 3.6.1.8 | DHLNFPBA_01036 | -
Cytidine-5'-monophosphate phosphohydrolase | H2O + CMP -> Phosphate + Cytidine | cytosol | 3.1.3.5, 3.1.3.91 | DHLNFPBA_00078 or DHLNFPBA_03320 or DHLNFPBA_03321 or DHLNFPBA_01344 | -
GTP:cytidine 5'-phosphotransferase | GTP + Cytidine -> GDP + CMP + H+ | cytosol | 2.7.1.-, 2.7.1.48 | DHLNFPBA_01181 | -
dTTP:cytidine 5'-phosphotransferase | TTP + Cytidine -> CMP + H+ + dTDP | cytosol | 2.7.1.48 | DHLNFPBA_01181 or DHLNFPBA_03671 | -
ATP:cytidine 5'-phosphotransferase | ATP + Cytidine -> ADP + CMP + H+ | cytosol | 2.7.1.-, 2.7.1.213, 2.7.1.48 | DHLNFPBA_01181 | -
UTP:cytidine 5'-phosphotransferase | UTP + Cytidine -> UDP + CMP + H+ | cytosol | 2.7.1.48 | DHLNFPBA_01181 | -
Cytidine aminohydrolase | H2O + H+ + Cytidine -> NH3 + Uridine | cytosol | 3.5.4.5 | DHLNFPBA_01967 | -
2',3'-Cyclic UMP 3'-nucleotidohydrolase | H2O + 2',3'-Cyclic UMP -> H+ + 3'-UMP | cytosol | 3.1.4.16 | DHLNFPBA_01344 | -
UTP:L-glutamine amido-ligase (ADP-forming) | H2O + ATP + L-Glutamine + UTP -> ADP + Phosphate + L-Glutamate + CTP + 2 H+ | cytosol | 6.3.4.2 | DHLNFPBA_02788 | -
2'-Deoxyuridine 5'-triphosphate:oxydized-thioredoxin 2'-oxidoreductase | CTP + trdrd -> H2O + dCTP + trdox | cytosol | 1.17.4.2 | DHLNFPBA_01945 | -
NADPH:oxidized-thioredoxin oxidoreductase | NADPH + H+ + trdox <-> NADP + trdrd | cytosol | 1.6.4.5, 1.8.1.9 | DHLNFPBA_01025 | -
2'-Deoxyuridine 5'-triphosphate:oxydized-thioredoxin 2'-oxidoreductase | UTP + trdrd -> H2O + dUTP + trdox | cytosol | 1.17.4.2 | DHLNFPBA_01945 | -
dUTP nucleotidohydrolase | H2O + dUTP -> PPi + 2 H+ + dUMP | cytosol | 3.6.1.19, 3.6.1.23 | DHLNFPBA_01528 | -
CTP diphosphohydrolase (diphosphate-forming) | H2O + CTP -> PPi + CMP + 2 H+ | cytosol | 3.6.1.-, 3.6.1.65, 3.6.1.8 | DHLNFPBA_01036 | -
UTP:ammonia ligase(ADP-forming) | ATP + NH3 + UTP -> ADP + Phosphate + CTP + 2 H+ | cytosol | 6.3.4.2 | DHLNFPBA_02788 | -
hydrogen-carbonate:L-glutamine amido-ligase (ADP-forming, carbamate-phosphorylating) | H2O + 2 ATP + L-Glutamine + H2CO3 -> 2 ADP + Phosphate + L-Glutamate + 2 H+ + Carbamoylphosphate | cytosol | 6.3.5.5 | (DHLNFPBA_01873 or DHLNFPBA_02434) and DHLNFPBA_01874 | -
Carbamoyl-phosphate:L-aspartate carbamoyltransferase | L-Aspartate + Carbamoylphosphate -> Phosphate + H+ + N-Carbamoyl-L-aspartate | cytosol | 2.1.3.2 | DHLNFPBA_02820 or DHLNFPBA_02819 | -
(S)-dihydroorotate:NAD+ oxidoreductase | NAD + S-Dihydroorotate <-> NADH + H+ + Orotate | cytosol | 1.3.1.14, 1.3.3.2 | DHLNFPBA_03686 or DHLNFPBA_03685 | -
Orotidine-5'-phosphate:diphosphate phospho-alpha-D-ribosyl-transferase | PRPP + Orotate -> PPi + H+ + Orotidylic acid | cytosol | 2.4.2.10 | DHLNFPBA_01408 | -
orotidine-5'-phosphate carboxy-lyase (UMP-forming) | H+ + Orotidylic acid -> CO2 + UMP | cytosol | 4.1.1.23 | DHLNFPBA_02286 | -